One subsystem of Lactobacillus paracasei subsp. paracasei CNCM I-4649 (Tjmoutinho/Lactobacillus), a genome-scale metabolic model of Lacticaseibacillus paracasei subsp. paracasei: 4 reactions and 4 genes.
The model file names no subsystems; reactions are grouped by the subsystem or pathway that their identifiers have in BiGG, VMH, KEGG or MetaCyc, so a group may be only a fragment of its pathway.

reaction | equation | compartment | EC | gene rule | PMID
beta-D-Galactosyl-1,4-beta-D-glucosylceramide galactohydrolase | H2O + LacCer ⇌ Galactose + Glucocerebroside | cytosol | 3.2.1.23 | 1256211_._3_._peg_._2197 or 1256211_._3_._peg_._2198 | -
beta-D-Galactosyl-1,4-beta-D-glucosylceramide galactohydrolase | H2O + LacCer ⇌ beta D-Galactose + Glucocerebroside | cytosol | 3.2.1.23 | 1256211_._3_._peg_._2197 or 1256211_._3_._peg_._2198 | -
Sphingomyelin cholinephosphohydrolase | H2O + Sphingomyelin ⇌ H+ + Ceramide + Phosphocholine | cytosol | 3.1.4.12 | 1256211_._3_._peg_._882 | -
Acylneuraminyl hydrolase | Neu5Ac + Cerebroside ⇌ H2O + GM4 | cytosol | 3.2.1.18 | 1256211_._3_._peg_._1292 | -

Subsystem: Sphingolipid metabolism